Cardiolipin Biosynthesis CL(18:4(6Z,9Z,12Z,15Z)/16:0/22:5(4Z,7Z,10Z,13Z,16Z)/18:4(6Z,9Z,12Z,15Z)) (SMP0219204)

Organism: Homo sapiens
Category: Metabolite Pathway / Metabolic

Summary
Cardiolipin (CL) is an important component of the inner mitochondrial membrane where it constitutes about 20% of the total lipid composition. It is essential for the optimal function of numerous enzymes that are involved in mitochondrial energy metabolism (Wikipedia). Cardiolipin biosynthesis occurs mainly in the mitochondria, but there also exists an alternative synthesis route for CDP-diacylglycerol that takes place in the endoplasmic reticulum. This second route may supplement this pathway. All membrane-localized enzymes are coloured dark green in the image. First, dihydroxyacetone phosphate (or glycerone phosphate) from glycolysis is used by the cytosolic enzyme glycerol-3-phosphate dehydrogenase [NAD(+)] to synthesize sn-glycerol 3-phosphate. Second, the mitochondrial outer membrane enzyme glycerol-3-phosphate acyltransferase esterifies an acyl-group to the sn-1 position of sn-glycerol 3-phosphate to form 1-acyl-sn-glycerol 3-phosphate (lysophosphatidic acid or LPA). Third, the enzyme 1-acyl-sn-glycerol-3-phosphate acyltransferase converts LPA into phosphatidic acid (PA or 1,2-diacyl-sn-glycerol 3-phosphate) by esterifying an acyl-group to the sn-2 position of the glycerol backbone. PA is then transferred to the inner mitochondrial membrane to continue cardiolipin synthesis. Fourth, magnesium-dependent phosphatidate cytidylyltransferase catalyzes the conversion of PA into CDP-diacylglycerol. Fifth, CDP-diacylglycerol--glycerol-3-phosphate 3-phosphatidyltransferase synthesizes phosphatidylglycerophosphate (PGP). Sixth, phosphatidylglycerophosphatase and protein-tyrosine phosphatase dephosphorylates PGP to form phosphatidylglycerol (PG). Last, cardiolipin synthase catalyzes the synthesis of cardiolipin by transferring a phosphatidyl group from a second CDP-diacylglycerol to PG. It requires a divalent metal cation cofactor.

Reactions among these elements
1. Dihydroxyacetone phosphate + NADH => Glycerol 3-phosphate + NAD; catalysed by Glycerol-3-phosphate dehydrogenase [NAD(+)], cytoplasmic (GPD1)
2. Stearidonoyl-CoA + Glycerol 3-phosphate => Coenzyme A + LysoPA(18:4(6Z,9Z,12Z,15Z)/0:0); catalysed by Glycerol-3-phosphate acyltransferase (GPAM)

Proteins
Glycerol-3-phosphate dehydrogenase [NAD(+)], cytoplasmic (GPD1, P21695); 1-Acyl-sn-glycerol-3-phosphate acyltransferase epsilon (AGPAT5, Q9NUQ2); Phosphatidate cytidylyltransferase 2 (CDS2, O95674); CDP-diacylglycerol--glycerol-3-phosphate 3-phosphatidyltransferase, mitochondrial (PGS1, Q32NB8); Phosphatidylglycerophosphatase and protein-tyrosine phosphatase 1 (PTPMT1, Q8WUK0); Cardiolipin synthase (CRLS1, Q9UJA2); Glycerol-3-phosphate acyltransferase

Genes in the diagram
GPAM

Metabolites
Coenzyme A; Cytidine monophosphate; Cytidine triphosphate; Dihydroxyacetone phosphate; Glycerol 3-phosphate; Hydrogen Ion; LysoPA(18:4(6Z,9Z,12Z,15Z)/0:0); NAD; NADH; PA(18:4(6Z,9Z,12Z,15Z)/16:0); PG(16:0/16:0); Phosphate; Pyrophosphate; Stearidonoyl-CoA; Water

References
PMID 16678169, PMID 21173190, PMID 22409430, PMID 18238778, PMID 16460752, PMID 24549054, PMID 7772607, PMID 14702039, PMID 17974005